One subsystem of Path2Models BMID000000142745, a genome-scale metabolic model of Chlamydia psittaci VS225: 9 reactions and 8 genes.
The model assigns no subsystems; reactions are grouped by the KEGG pathway of their KEGG reaction, so a group may be only a fragment of its pathway. Arrows are two-way because the pipeline did not curate directions.

- ATP + L-aspartate(1-) <-> 4-phosphonato-L-aspartic acid(2-) + ADP in the intracellular. ATP:L-aspartate 4-phosphotransferase (EC 2.7.2.4), encoded by B600_0815. KEGG R00480.
- H(+) + 4-phosphonato-L-aspartic acid(2-) + NADPH <-> L-aspartate 4-semialdehyde + NADP(+) + phosphate in the intracellular. L-Aspartate-4-semialdehyde:NADP+ oxidoreductase (phosphorylating) (EC 1.2.1.11), encoded by B600_0816. KEGG R02291.
- pyruvate + L-aspartate 4-semialdehyde <-> H(+) + H2O + (4S)-4-hydroxy-2,3,4,5-tetrahydro-(2S)-dipicolinate in the intracellular. L-aspartate-4-semialdehyde hydro-lyase [adding pyruvate and cyclizing; (2S,4S)-4-hydroxy-2,3,4,5-tetrahydrodipicolinate-forming] (EC 4.3.3.-, 4.3.3.7), encoded by B600_0814. KEGG R10147.
- H(+) + NADPH + (S)-2,3-dihydrodipicolinate <-> (S)-2,3,4,5-tetrahydrodipicolinate(2-) + NADP(+) in the intracellular. 2,3,4,5-Tetrahydrodipicolinate:NADP+ oxidoreductase (EC 1.3.1.26), encoded by B600_0817. KEGG R04199.
- H(+) + H2O + (S)-2,3,4,5-tetrahydrodipicolinate(2-) + L-glutamate <-> 2-oxoglutarate + (2S,6S)-2,6-diaminopimelic acid dizwitterion in the intracellular. LL-2,6-diaminoheptanedioate:2-oxoglutarate aminotransferase (EC 2.6.1.83), encoded by B600_0292. KEGG R07613.
- (2S,6S)-2,6-diaminopimelic acid dizwitterion <-> meso-2,6-diaminopimelic acid dizwitterion in the intracellular. LL-2,6-Diaminoheptanedioate 2-epimerase (EC 5.1.1.7), encoded by B600_0267. KEGG R02735.
- H(+) + UDP-N-acetylmuramoyl-L-alanyl-D-gamma-glutamyl-meso-2,6-diaminoheptanedioate(4-) + ADP + phosphate <-> ATP + meso-2,6-diaminopimelic acid dizwitterion + UDP-N-acetylmuramoyl-L-alanyl-D-glutamate(4-) in the intracellular. UDP-N-acetylmuramoyl-L-alanyl-D-glutamate:(L)-meso-2,6-diaminoheptanedioate gamma-ligase (ADP-forming) (EC 6.3.2.13), encoded by B600_0435. KEGG R02788.
- H(+) + NADH(2-) + (S)-2,3-dihydrodipicolinate <-> (S)-2,3,4,5-tetrahydrodipicolinate(2-) + NAD(+) in the intracellular. 2,3,4,5-Tetrahydrodipicolinate:NAD+ oxidoreductase (EC 1.3.1.26), encoded by B600_0817. KEGG R04198.
- H(+) + UDP-N-acetylmuramoyl-L-alanyl-D-glutamyl-6-carboxy-L-lysyl-D-alanyl-D-alanine + ADP + phosphate <-> UDP-N-acetylmuramoyl-L-alanyl-D-gamma-glutamyl-meso-2,6-diaminoheptanedioate(4-) + ATP + D-alanyl-D-alanine in the intracellular. UDP-N-acetylmuramoyl-L-alanyl-D-glutamyl-meso-2,6-diaminoheptanedioate:D-alanyl-D-alanine ligase(ADP-forming) (EC 6.3.2.10, 6.3.2.15), encoded by B600_0982. KEGG R04617.

Genes: B600_0815, B600_0816, B600_0292, B600_0982, B600_0814, B600_0817, B600_0267, B600_0435

Subsystem: Lysine biosynthesis